UDP-N-acetyl-D-glucosamine biosynthesis II in Turicimonas muris
Subsystem of YL45 (AGStecher/OMM12-Resource), a genome-scale metabolic model of Turicimonas muris. It holds 8 reactions and 4 genes.

1. D-glucose-6-phosphate aldose-ketose-isomerase (rxn00558_c0), EC 5.3.1.9
   D-glucose-6-phosphate <=> D-fructose-6-phosphate  (cytosol)
   Genes: QQQ97634_1

2. L-glutamine:D-fructose-6-phosphate isomerase (deaminating) (rxn00555_c0), EC 2.6.1.16, 5.3.1.19
   L-Glutamine + D-fructose-6-phosphate <=> L-Glutamate + D-Glucosamine phosphate  (cytosol)
   Genes: QQQ95704_1

3. L-glutamine:D-fructose-6-phosphate isomerase (deaminating) (rxn15064_c0), EC 2.6.1.16, 5.3.1.19
   L-Glutamine + 6-O-phosphonato-beta-D-fructofuranose <=> L-Glutamate + D-Glucosamine phosphate  (cytosol)
   Genes: QQQ95704_1

4. beta-D-Glucose 6-phosphate ketol-isomerase (rxn02380_c0), EC 5.3.1.9
   beta-D-Glucose 6-phosphate <=> D-fructose-6-phosphate  (cytosol)
   Genes: QQQ97634_1

5. N-Acetyl-D-glucosamine 1-phosphate 1,6-phosphomutase (rxn01505_c0), EC 5.4.2.3, 2.7.5.2
   N-Acetyl-D-glucosamine 6-phosphate <=> N-Acetyl-D-glucosamine1-phosphate  (cytosol)
   Genes: QQQ96078_1

6. UTP:N-acetyl-alpha-D-glucosamine-1-phosphate uridylyltransferase (rxn00293_c0), EC 2.7.7.23
   UTP + N-Acetyl-D-glucosamine1-phosphate <=> PPi + UDP-N-acetylglucosamine  (cytosol)
   Genes: QQQ95703_1

7. alpha-D-Glucose 6-phosphate ketol-isomerase (rxn01977_c0), EC 5.3.1.9
   D-glucose-6-phosphate <=> beta-D-Glucose 6-phosphate  (cytosol)
   Genes: QQQ97634_1

8. alpha-D-Glucose 6-phosphate ketol-isomerase (rxn15364_c0), EC 5.3.1.9
   6-O-phosphonato-alpha-D-glucopyranose <=> 6-O-phosphonato-beta-D-fructofuranose  (cytosol)
   Genes: QQQ97634_1